P.put_malonate (SBGlab/introduccion_a_FLYCOP): genome-scale metabolic model of Pseudomonas putida KT2440
File P.put_malonate.xml in the GitHub repository SBGlab/introduccion_a_FLYCOP.

The model has 2931 reactions, 2156 metabolites and 1462 genes. Metabolites by compartment: cytosol 1340, periplasm 466, extracellular space 350.
The model file names no subsystems; reactions are grouped by the subsystem or pathway that their identifiers have in BiGG, VMH, KEGG or MetaCyc, so a group may be only a fragment of its pathway.

Subsystems (reactions, genes):
- Transport, Inner Membrane: 286, 231
- Exchange and demand reactions: 250, 0
- Transport, Outer Membrane: 168, 38
- Cofactor and Prosthetic Group Biosynthesis: 153, 145
- PHAs Metabolism: 150, 11
- Glycerophospholipid metabolism: 146, 25
- Transport, Outer Membrane Porin: 142, 16
- Fatty Acid Metabolism: 140, 13
- Exchange/demand reaction: 132, 0
- Cell Envelope Biosynthesis: 103, 46
- Nucleotide Salvage Pathway: 94, 52
- Inorganic Ion Transport and Metabolism: 75, 97
- Alternate Carbon Metabolism: 63, 88
- Transport, ABC system: 53, 73
- Membrane Lipid Metabolism: 45, 25
- Arginine and proline metabolism: 40, 51
- Iron uptake and metabolism: 40, 34
- Murein Recycling: 34, 18
- Alginate biosynthesis: 32, 12
- Alternate Carbon and Nitrogen source, Amines and Polyamines Metabolism: 28, 41
- Valine, leucine, and isoleucine metabolism: 25, 20
- Aromatic Compounds Degradation, Toluene Pathway: 25, 16
- Purine and Pyrimidine Biosynthesis: 23, 20
- Aromatic Compounds Degradation, B Ketoadipate pathway: 23, 29
- Lysine metabolism: 21, 18
- Transport, solvent extrusion: 21, 17
- tRNA charging: 21, 22
- Oxidative Phosphorylation: 21, 71
- Alternate Carbon and Nitrogen source, Dipeptide Metabolism: 19, 5
- Methionine Metabolism: 19, 20
- Threonine and Lysine Metabolism: 18, 21
- Reactions with no subsystem: 18, 24
- Histidine metabolism: 18, 18
- Tyrosine, Tryptophan, and Phenylalanine Metabolism: 15, 20
- Cell Envelope Biosynthesis, Lipid A Biosynthesis: 15, 14
- Murein Biosynthesis: 15, 11
- Phenylalanine, tyrosine and tryptophan biosynthesis: 14, 15
- Glycolysis / Gluconeogenesis: 14, 20
- Cell Envelope Biosynthesis, LPS Biosynthesis: 14, 7
- Cysteine Metabolism: 13, 20
- Heavy Metal Tolerance: 13, 12
- Alternate Carbon and Nitrogen source, D Amino acids Metabolism: 12, 5
- Pentose phosphate pathway: 12, 13
- Transport: 11, 21
- Folate Metabolism: 11, 21
- Glutamate metabolism: 11, 12
- Xenobiotic tolerance: 11, 12
- Cell Envelope Biosynthesis, O antigen Biosynthesis: 11, 13
- Valine, leucine and isoleucine degradation: 10, 7
- Citric Acid Cycle: 9, 17
- Nitrogen metabolism: 9, 8
- Alanine and Aspartate Metabolism: 9, 14
- Lipopolysaccharide Biosynthesis / Recycling: 9, 8
- Fatty acid biosynthesis: 9, 7
- Cofactor and Prosthetic Group Biosynthesis, Queuosine biosynthesis: 9, 3
- Glycine and Serine Metabolism: 8, 14
- Starch and sucrose metabolism: 8, 6
- Alternate Carbon, Levulinate Metabolism: 8, 5
- Pyruvate metabolism: 7, 12
- Sulfur metabolism: 7, 8
- Fatty acid activation: 7, 2
- Anaplerotic Reactions: 7, 8
- Cofactor and Prosthetic Group Biosynthesis,  Pyrroloquinoline quinone biosynthesis: 6, 4
- Alternate Carbon: 6, 4
- Porphyrin and chlorophyll metabolism: 6, 6
- Aromatic Compounds Degradation, Nicotinic acid pathway: 6, 7
- Tyrosine metabolism: 5, 5
- Aromatic Compounds Degradation, Phenylacetyl CoA Catabolom: 5, 7
- Pyrimidine catabolism: 5, 5
- Alternate Carbon, Ascorbate and Aldarate Metabolism: 5, 5
- TCA cycle: 5, 6
- Aliphatic open-chain ketones metabolism: 5, 1
- Alternate Carbon and Nitrogen source, Ectoine Metabolism: 4, 6
- Biomass and maintenance functions: 4, 1
- Aromatic Compounds Degradation, Gallic acid Metabolism: 4, 4
- Glyoxylate Metabolism: 4, 4
- Glyoxylate and dicarboxylate metabolism: 4, 5
- Cofactor and Prosthetic Group Biosynthesis, Porphyrin and Chlorophyll Metabolism: 4, 4
- Phosphonate and phosphinate metabolism: 4, 3
- Selenoamino acid metabolism: 4, 4
- Alternate Carbon and Nitrogen source, Hydroxy proline metabolism: 3, 3
- Glycolysis: 3, 5
- Propanoate metabolism: 3, 3
- Alternate Carbon and Nitrogen source, Nucleotide Metabolism: 3, 4
- Aromatic Compound degradation: 3, 3
- Cell Envelope Biosynthesis, Cellulose Metabolism: 3, 5
- Amino Acid Metabolism: 3, 3
- Vitamins and Cofactor Biosynthesis: 3, 3
- Fatty Acid Degradation: 3, 4
- Methylglyoxal Metabolism: 3, 2
- Butanoate metabolism: 3, 3
- Cofactor and Prosthetic Group Biosynthesis, FeS clusters metabolism: 3, 5
- Tryptophan metabolism: 3, 4
- Cofactor and Prosthetic Group Biosynthesis, Terpenoid backbone biosynthesis: 3, 2
- Glycine, serine and threonine metabolism: 3, 2
- Inorganic polyphosphates metabolism: 3, 2
- Other Amino Acid Metabolism: 2, 2
- beta-Alanine metabolism: 2, 3
- ROS Detoxification: 2, 4
- Folate biosynthesis: 2, 2
- Purine metabolism: 2, 3
- Glutathione metabolism: 2, 5
- Nucleotide Metabolism: 2, 2
- Cofactor biosynthesis: Vitamin B12: 2, 2
- Gluconeogenesis: 2, 2
- Nucleotides: 2, 3
- Sulfite metabolism: 1, 3
- Formaldehyde Metabolism: 1, 1
- Methane metabolism: 1, 8
- Glycerolipid metabolism: 1, 2
- Terpenoid backbone biosynthesis: 1, 1
- Heme Degradation: 1, 2
- Inositol Metabolism: 1, 1
- Central Metabolism: 1, 2
- Aromatic Acid Breakdown: 1, 1
- Aromatic Compounds Degradation, Homogentisate pathway: 1, 2
- Energy Metabolism: 1, 3
- Cofactor and Prosthetic Group Metabolism: 1, 4
- UREA CYCLE: 1, 8
- Cofactor and Prosthetic Group Biosynthesis, Pantothenate and CoA Biosynthesis: 1, 1
- Fructose and mannose metabolism: 1, 2
- Purine metabolism (De novo): 1, 1
- Alternate Carbon, Butanediol Metabolism: 1, 4
- Redox Metabolism: 1, 2
- Biotin metabolism: 1, 1
- Phenylalanine metabolism: 1, 3
- Pyrimidine metabolism: 1, 1
- Benzoate degradation: 1, 2
- Cofactor and Prosthetic Group Biosynthesis, Thiamine Metabolism: 1, 0

Biomass reaction Biomass P putida KT2440  aa DNA RNA ATP murein FA ions: 0.000223 10-Formyltetrahydrofolate [cytosol] + 0.000223 [4Fe-4S] iron-sulfur cluster [cytosol] + 0.000223 [2Fe-2S] iron-sulfur cluster [cytosol] + 0.000223 5-Methyltetrahydrofolate [cytosol] + 0.000279 Acetyl-CoA [cytosol] + 0.598267 L-Alanine [cytosol] + 46.9189 ATP [cytosol] + 0.000223 Chorismate [cytosol] + 0.000223 S-Adenosyl-L-methionine [cytosol] + 0.000223 Biotinyl 5 AMP [cytosol] + 0.004226 Chloride [cytosol] + 0.354251 L-Arginine [cytosol] + 0.004226 Calcium [cytosol] + 0.158931 L-Asparagine [cytosol] + 0.000167 Coenzyme A [cytosol] + 0.002817 Co2+ [cytosol] + 0.284685 L-Aspartate [cytosol] + 0.055652 L-Cysteine [cytosol] + 0.010804 DATP [cytosol] + 0.159783 CTP [cytosol] + 0.002817 Copper [cytosol] + 0.01721 DCTP [cytosol] + 0.010854 DTTP [cytosol] + 0.017423 DGTP [cytosol] + 0.000223 Flavin adenine dinucleotide oxidized [cytosol] + 0.00634 Fe2+ [cytosol] + 0.00634 Iron (Fe3+) [cytosol] + 0.301809 L-Glutamate [cytosol] + 0.251507 L-Glutamine [cytosol] + 0.431309 Glycine [cytosol] + 0.158509 Potassium [cytosol] + 0.628769 L-Leucine [cytosol] + 0.210704 GTP [cytosol] + 3e-06 Lipoate (protein bound) [cytosol] + 41.3974 H2O [cytosol] + 3.1e-05 Malonyl CoA [cytosol] + 0.180336 L-Lysine [cytosol] + 0.000223 Heme O [cytosol] + 0.122008 L-Methionine [cytosol] + 0.126289 L-Histidine [cytosol] + 0.007044 Magnesium [cytosol] + 0.002817 Nickel [cytosol] + 0.000223 5,10-Methylenetetrahydrofolate [cytosol] + 0.002817 Molybdate [cytosol] + 0.012699 Two disacharide linked murein units, pentapeptide crosslinked tetrapeptide (A2pm->D-ala) (middle of chain) [periplasm] + 0.003522 Sodium [cytosol] + 0.001786 Nicotinamide adenine dinucleotide [cytosol] + 0.244551 L-Isoleucine [cytosol] + 4.4e-05 Nicotinamide adenine dinucleotide - reduced [cytosol] + 0.000111 Nicotinamide adenine dinucleotide phosphate [cytosol] + 0.000335 Nicotinamide adenine dinucleotide phosphate - reduced [cytosol] + 0.010567 Ammonium [cytosol] + 0.011635 Phospho 6 heptosyl 1 3 ethanolaminephosphate 2 phospho 4 heptosyl 1 5 kdo2 lipidA [cytosol] + 0.00858 Phosphatidylethanolamine (dihexadecanoyl, n-C16:0) [cytosol] + 0.042623 Phosphatidylethanolamine (dihexadec-9enoyl, n-C16:1) [cytosol] + 0.002855 Phosphatidylethanolamine (dioctadecanoyl, n-C18:0) [cytosol] + 0.019426 Phosphatidylethanolamine (dioctadec-11-enoyl, n-C18:1) [cytosol] + 0.004743 Phosphatidylglycerol (dihexadecanoyl, n-C16:0) [cytosol] + 0.023561 Phosphatidylglycerol (dihexadec-9-enoyl, n-C16:1) [cytosol] + 0.001578 Phosphatidylglycerol (dioctadecanoyl, n-C18:0) [cytosol] + 0.010738 Phosphatidylglycerol (dioctadec-11-enoyl, n-C18:1) [cytosol] + 0.191038 L-Phenylalanine [cytosol] + 0.000223 Protoheme [cytosol] + 0.26328 L-Proline [cytosol] + 0.003522 Sulfate [cytosol] + 0.03327 Putrescine [cytosol] + 9.8e-05 Succinyl-CoA [cytosol] + 0.000223 Pyridoxal 5'-phosphate [cytosol] + 0.077592 L-Tryptophan [cytosol] + 0.000223 Ubiquinol-8 [cytosol] + 0.000223 5,6,7,8-Tetrahydrofolate [cytosol] + 0.135921 L-Tyrosine [cytosol] + 0.256324 L-Threonine [cytosol] + 0.000223 Riboflavin [cytosol] + 5.5e-05 Undecaprenyl diphosphate [cytosol] + 0.301274 L-Serine [cytosol] + 0.000223 Siroheme [cytosol] + 0.143215 UTP [cytosol] + 0.389034 L-Valine [cytosol] + 0.002817 Zinc [cytosol] => 46.7502 ADP [cytosol] + 46.7502 H+ [cytosol] + 46.7467 Phosphate [cytosol] + 0.73868 Diphosphate [cytosol]

Biomass reaction Biomass P putida KT2440  aa DNA RNA ATP murein FA ions soluble: 0.000223 10-Formyltetrahydrofolate [cytosol] + 0.000223 [4Fe-4S] iron-sulfur cluster [cytosol] + 0.000223 [2Fe-2S] iron-sulfur cluster [cytosol] + 0.000223 5-Methyltetrahydrofolate [cytosol] + 0.000279 Acetyl-CoA [cytosol] + 0.000223 Adenosylcobalamin [cytosol] + 0.598267 L-Alanine [cytosol] + 46.9189 ATP [cytosol] + 0.000223 Chorismate [cytosol] + 0.000223 S-Adenosyl-L-methionine [cytosol] + 0.000223 Bis-molybdopterin guanine dinucleotide [cytosol] + 0.000223 Biotinyl 5 AMP [cytosol] + 0.004226 Chloride [cytosol] + 1.8e-05 Cardiolipin (tetratetradecanoyl, n-C14:0) [periplasm] + 0.000578 Cardiolipin (tetrahexadecanoyl, n-C16:0) [periplasm] + 0.002873 Cardiolipin (tetrahexadec-9-enoyl, n-C16:1) [periplasm] + 0.000192 Cardiolipin (tetraoctadecanoyl, n-C18:0) [periplasm] + 0.001309 Cardiolipin (tetraoctadec-11-enoyl, n-C18:1) [periplasm] + 0.354251 L-Arginine [cytosol] + 0.004226 Calcium [cytosol] + 0.158931 L-Asparagine [cytosol] + 0.000167 Coenzyme A [cytosol] + 0.002817 Co2+ [cytosol] + 0.284685 L-Aspartate [cytosol] + 0.00041 Cyclopropane phosphatidylethanolamine (dihexadec-9,10-cyclo-anoyl, n-C16:0 cyclo) [cytosol] + 0.000226 Cyclopropane phosphatidylglycerol (dihexadec-9,10-cyclo-anoyl, n-C16:0 cyclo) [cytosol] + 0.055652 L-Cysteine [cytosol] + 0.010804 DATP [cytosol] + 0.159783 CTP [cytosol] + 0.002817 Copper [cytosol] + 0.01721 DCTP [cytosol] + 0.010854 DTTP [cytosol] + 0.017423 DGTP [cytosol] + 0.000223 Flavin adenine dinucleotide oxidized [cytosol] + 0.00634 Fe2+ [cytosol] + 0.00634 Iron (Fe3+) [cytosol] + 0.301809 L-Glutamate [cytosol] + 0.251507 L-Glutamine [cytosol] + 0.431309 Glycine [cytosol] + 0.158509 Potassium [cytosol] + 0.628769 L-Leucine [cytosol] + 0.000223 Reduced glutathione [cytosol] + 0.210704 GTP [cytosol] + 0.000223 Lipoate (protein bound) [cytosol] + 41.3974 H2O [cytosol] + 3.1e-05 Malonyl CoA [cytosol] + 0.008696 Lipopolysacharide LPS from P putida KT2440 [extracellular space] + 0.180336 L-Lysine [cytosol] + 0.000223 Heme O [cytosol] + 0.122008 L-Methionine [cytosol] + 0.126289 L-Histidine [cytosol] + 0.007044 Magnesium [cytosol] + 0.002817 Nickel [cytosol] + 0.000223 5,10-Methylenetetrahydrofolate [cytosol] + 0.002817 Manganese [cytosol] + 0.002817 Molybdate [cytosol] + 0.000223 Molybdopterin guanine dinucleotide [cytosol] + 0.001979 Two linked disacharide tripeptide murein units (uncrosslinked, middle of chain) [periplasm] + 0.000326 Two disacharide linked murein units, tripeptide crosslinked tetrapeptide (A2pm->D-ala) (middle of chain) [periplasm] + 0.007917 Two linked disacharide tetrapeptide murein units (uncrosslinked, middle of chain) [periplasm] + 0.002941 Two disacharide linked murein units, tetrapeptide corsslinked tetrapeptide (A2pm->D-ala) (middle of chain) [periplasm] + 6.6e-05 Three disacharide linked murein units (tetrapeptide crosslinked tetrapeptide (A2pm->D-ala) & tetrapeptide corsslinked tetrapeptide (A2pm->D-ala)) (middle of chain) [periplasm] + 0.003522 Sodium [cytosol] + 0.001786 Nicotinamide adenine dinucleotide [cytosol] + 0.244551 L-Isoleucine [cytosol] + 4.4e-05 Nicotinamide adenine dinucleotide - reduced [cytosol] + 0.000111 Nicotinamide adenine dinucleotide phosphate [cytosol] + 0.000335 Nicotinamide adenine dinucleotide phosphate - reduced [cytosol] + 0.010567 Ammonium [cytosol] + 0.000251 Phosphatidylethanolamine (ditetradecanoyl, n-C14:0) [cytosol] + 0.007882 Phosphatidylethanolamine (dihexadecanoyl, n-C16:0) [cytosol] + 0.039155 Phosphatidylethanolamine (dihexadec-9enoyl, n-C16:1) [cytosol] + 0.002622 Phosphatidylethanolamine (dioctadecanoyl, n-C18:0) [cytosol] + 0.017845 Phosphatidylethanolamine (dioctadec-11-enoyl, n-C18:1) [cytosol] + 0.000138 Phosphatidylglycerol (ditetradecanoyl, n-C14:0) [cytosol] + 0.004354 Phosphatidylglycerol (dihexadecanoyl, n-C16:0) [cytosol] + 0.021632 Phosphatidylglycerol (dihexadec-9-enoyl, n-C16:1) [cytosol] + 0.001449 Phosphatidylglycerol (dioctadecanoyl, n-C18:0) [cytosol] + 0.000223 Reduced pyrroloquinoline-quinone [cytosol] + 0.009859 Phosphatidylglycerol (dioctadec-11-enoyl, n-C18:1) [cytosol] + 0.191038 L-Phenylalanine [cytosol] + 0.000223 Protoheme [cytosol] + 0.26328 L-Proline [cytosol] + 0.003522 Sulfate [cytosol] + 0.03327 Putrescine [cytosol] + 9.8e-05 Succinyl-CoA [cytosol] + 0.000223 Pyridoxal 5'-phosphate [cytosol] + 0.000223 Pyoverdine P putida specific [extracellular space] + 0.077592 L-Tryptophan [cytosol] + 0.000223 Ubiquinol-8 [cytosol] + 0.000223 5,6,7,8-Tetrahydrofolate [cytosol] + 0.000223 Tetrahydromonapterin [cytosol] + 0.135921 L-Tyrosine [cytosol] + 0.000223 Thiamine diphosphate [cytosol] + 0.256324 L-Threonine [cytosol] + 0.000223 Riboflavin [cytosol] + 5.5e-05 Undecaprenyl diphosphate [cytosol] + 0.301274 L-Serine [cytosol] + 0.000223 Siroheme [cytosol] + 0.143215 UTP [cytosol] + 0.389034 L-Valine [cytosol] + 0.002817 Zinc [cytosol] => 46.7502 ADP [cytosol] + 46.7502 H+ [cytosol] + 46.7467 Phosphate [cytosol] + 0.73868 Diphosphate [cytosol]